One subsystem of 1946109.0 (lanl/friendlyNets), a genome-scale metabolic model of Bifidobacterium sp. UBA6881: 3 reactions.
The model file names no subsystems; reactions are grouped by the subsystem or pathway that their identifiers have in BiGG, VMH, KEGG or MetaCyc, so a group may be only a fragment of its pathway.

- NADPH + O2 + H+ + 3-Octaprenyl-4-hydroxybenzoate -> 3,4-dihydroxy-5-all-trans-octaprenylbenzoate + H2O + NADP in the cytosol. RXN-9277 (EC 1.14.13.-), no gene assigned.
- S-Adenosyl-L-methionine + 3,4-dihydroxy-5-all-trans-octaprenylbenzoate -> S-Adenosyl-homocysteine + H+ + 3-(3,7,11,15,19,23-octamethyltetracosa-2,6,10,14,18,22-hexaenyl) -4-hydroxy-5-methoxy-benzoic acid in the cytosol. 3-octaprenyl-4,5-dihydroxybenzoate methyltransferase (EC 2.1.1.114), no gene assigned.
- 3-(3,7,11,15,19,23-octamethyltetracosa-2,6,10,14,18,22-hexaenyl) -4-hydroxy-5-methoxy-benzoic acid + H+ -> CO2 + 2-Octaprenyl-6-methoxyphenol in the cytosol. RXN-9283 (EC 4.1.1.-), no gene assigned.

Subsystem: ubiquinol-8 biosynthesis (eukaryotic)